Pathway: Metabolic pathways - Collinsella sp. zg1085 (part 2 of 3)
KEGG pathway coll01100
Organism: Collinsella sp. zg1085 (Prokaryotes > Bacteria > Actinomycetota > Collinsella)
Genes are placed on KEGG's reference pathway by orthology. The organism may not use every step.

[De novo pyrimidine biosynthesis, glutamine (+ PRPP) => UMP (module M00051, partly present)]
Step 2: Carbamoyl phosphate <=> N-Carbamoyl-L-aspartate. Carbamoyl phosphate + L-Aspartate <=> Orthophosphate + N-Carbamoyl-L-aspartate (R01397, EC 2.1.3.2). Catalysed by aspartate carbamoyltransferase catalytic subunit: KPC83_03655.
Step 3: N-Carbamoyl-L-aspartate <=> (S)-Dihydroorotate. (S)-Dihydroorotate + H2O <=> N-Carbamoyl-L-aspartate (R01993, EC 3.5.2.3). Catalysed by dihydroorotase: KPC83_03660.
Step 4: (S)-Dihydroorotate <=> Orotate. (S)-Dihydroorotate + NAD+ <=> Orotate + H+ + NADH (R01869, EC 1.3.1.14). Catalysed by dihydroorotate dehydrogenase electron transfer subunit: KPC83_03665; dihydroorotate dehydrogenase (NAD+) catalytic subunit: KPC83_03670.
Step 5: Orotate + 5-Phospho-alpha-D-ribose 1-diphosphate <=> Orotidine 5'-phosphate. Orotidine 5'-phosphate + Diphosphate <=> Orotate + 5-Phospho-alpha-D-ribose 1-diphosphate (R01870, EC 2.4.2.10). Catalysed by orotate phosphoribosyltransferase: pyrE (KPC83_00405).
Step 6: Orotidine 5'-phosphate <=> UMP. Orotidine 5'-phosphate <=> UMP + CO2 (R00965, EC 4.1.1.23). Catalysed by orotidine-5'-phosphate decarboxylase: pyrF (KPC83_03675).

[Guanine ribonucleotide biosynthesis, IMP => GDP,GTP (module M00050, partly present)]
Step 1: IMP <=> Xanthosine 5'-phosphate. IMP + NAD+ + H2O <=> Xanthosine 5'-phosphate + NADH + H+ (R01130, EC 1.1.1.205). Catalysed by IMP dehydrogenase: KPC83_03590.
Step 2: Xanthosine 5'-phosphate <=> GMP. ATP + Xanthosine 5'-phosphate + Ammonia <=> AMP + Diphosphate + GMP (R01230, EC 6.3.5.2). Catalysed by GMP synthase (glutamine-hydrolysing): guaA (KPC83_06585). Alternatively: ATP + Xanthosine 5'-phosphate + L-Glutamine + H2O <=> AMP + Diphosphate + GMP + L-Glutamate (R01231, EC 6.3.5.2). Catalysed by GMP synthase (glutamine-hydrolysing): guaA.
Step 3: GMP <=> GDP. ATP + GMP <=> ADP + GDP (R00332, EC 2.7.4.8). Catalysed by guanylate kinase: gmk (KPC83_03685).
Step 4: GDP <=> GTP. Reaction R00330. No gene is listed for this step.

[Deoxyribonucleotide biosynthesis, ADP/GDP/CDP/UDP => dATP/dGTP/dCTP/dUTP (module M00053, partly present)]
Step 1: ADP <=> dADP. dADP + Thioredoxin disulfide + H2O <=> Thioredoxin + ADP (R02017, EC 1.17.4.1). Catalysed by ribonucleoside-diphosphate reductase alpha chain: KPC83_00660; ribonucleoside-diphosphate reductase beta chain: KPC83_00670.
Step 2: dADP <=> dATP. Reaction R01137. No gene is listed for this step.
Step 3: New starting compound: GDP <=> dGDP. dGDP + Thioredoxin disulfide + H2O <=> GDP + Thioredoxin (R02019, EC 1.17.4.1). Catalysed by ribonucleoside-diphosphate reductase alpha chain: KPC83_00660; ribonucleoside-diphosphate reductase beta chain: KPC83_00670.
Step 4: dGDP <=> dGTP. Reaction R01857. No gene is listed for this step.
Step 5: New starting compound: CDP <=> dCDP. dCDP + Thioredoxin disulfide + H2O <=> Thioredoxin + CDP (R02024, EC 1.17.4.1). Catalysed by ribonucleoside-diphosphate reductase alpha chain: KPC83_00660; ribonucleoside-diphosphate reductase beta chain: KPC83_00670.
Step 6: dCDP <=> dCTP. Reaction R02326. No gene is listed for this step.
Step 7: New starting compound: UDP <=> dUDP. dUDP + Thioredoxin disulfide + H2O <=> Thioredoxin + UDP (R02018, EC 1.17.4.1). Catalysed by ribonucleoside-diphosphate reductase alpha chain: KPC83_00660; ribonucleoside-diphosphate reductase beta chain: KPC83_00670.
Step 8: dUDP <=> dUTP. Reaction R02331. No gene is listed for this step.

[Pyrimidine deoxyribonucleotide biosynthesis, UDP => dTTP (module M00938, partly present)]
Step 1: UDP <=> dUDP. Reaction R02018 (KPC83_00660, KPC83_00670), as in step 7 of module M00053.
Step 2: dUDP <=> dUTP. Reaction R02331. No gene is listed for this step.
Step 3: dUTP <=> dUMP. dUTP + H2O <=> dUMP + Diphosphate (R02100, EC 3.6.1.23). Catalysed by dUTP diphosphatase: dut (KPC83_03880).
Step 4: dUMP <=> dTMP. dUMP + 5,10-Methylenetetrahydrofolate <=> Dihydrofolate + dTMP (R02101, EC 2.1.1.45). Catalysed by thymidylate synthase: thyA (KPC83_04525).
Step 5: dTMP <=> dTDP. ATP + dTMP <=> ADP + dTDP (R02094, EC 2.7.4.9). Catalysed by dTMP kinase: tmk (KPC83_05915).
Step 6: dTDP <=> dTTP. Reaction R02093. No gene is listed for this step.

[Tyrosine biosynthesis, chorismate => HPP => tyrosine (module M00025, partly present)]
Step 1: Chorismate <=> Prephenate (R01715, EC 5.4.99.5). Catalysed by chorismate mutase / prephenate dehydratase: KPC83_04295.
Step 2: Prephenate <=> 3-(4-Hydroxyphenyl)pyruvate. Prephenate + NAD+ <=> 3-(4-Hydroxyphenyl)pyruvate + CO2 + NADH + H+ (R01728, EC 1.3.1.12). Catalysed by prephenate dehydrogenase: KPC83_04275.
Step 3: 3-(4-Hydroxyphenyl)pyruvate <=> L-Tyrosine. L-Tyrosine + 2-Oxoglutarate <=> 3-(4-Hydroxyphenyl)pyruvate + L-Glutamate (R00734, EC 2.6.1.1). Catalysed by aspartate aminotransferase: KPC83_00540.

[C10-C20 isoprenoid biosynthesis, bacteria (module M00364, partly present)]
Step 1: Dimethylallyl diphosphate + Isopentenyl diphosphate <=> Geranyl diphosphate. Dimethylallyl diphosphate + Isopentenyl diphosphate <=> Diphosphate + Geranyl diphosphate (R01658, EC 2.5.1.1). Catalysed by geranylgeranyl diphosphate synthase, type I: KPC83_00785.
Step 2: Geranyl diphosphate + Isopentenyl diphosphate <=> trans,trans-Farnesyl diphosphate. Geranyl diphosphate + Isopentenyl diphosphate <=> Diphosphate + trans,trans-Farnesyl diphosphate (R02003, EC 2.5.1.10). Catalysed by geranylgeranyl diphosphate synthase, type I: KPC83_00785.
Step 3: trans,trans-Farnesyl diphosphate + Isopentenyl diphosphate <=> Geranylgeranyl diphosphate. trans,trans-Farnesyl diphosphate + Isopentenyl diphosphate <=> Diphosphate + Geranylgeranyl diphosphate (R02061, EC 2.5.1.29). Catalysed by geranylgeranyl diphosphate synthase, type I: KPC83_00785.

[Adenine ribonucleotide biosynthesis, IMP => ADP,ATP (module M00049, partly present)]
Step 1: IMP <=> N6-(1,2-Dicarboxyethyl)-AMP. GTP + IMP + L-Aspartate <=> GDP + Orthophosphate + N6-(1,2-Dicarboxyethyl)-AMP (R01135, EC 6.3.4.4). Catalysed by adenylosuccinate synthase: KPC83_00105.
Step 2: N6-(1,2-Dicarboxyethyl)-AMP <=> AMP. N6-(1,2-Dicarboxyethyl)-AMP <=> Fumarate + AMP (R01083, EC 4.3.2.2). Catalysed by adenylosuccinate lyase: KPC83_06870.
Step 3: AMP <=> ADP. ATP + AMP <=> 2 ADP (R00127, EC 2.7.4.3). Catalysed by adenylate kinase: KPC83_01630.
Step 4: ADP <=> ATP. Reaction R00331. No gene is listed for this step.

[Cysteine biosynthesis, methionine => cysteine (module M00609, partly present)]
Step 1: L-Methionine <=> S-Adenosyl-L-methionine. Orthophosphate + Diphosphate + S-Adenosyl-L-methionine <=> ATP + L-Methionine + H2O (R00177, EC 2.5.1.6). Catalysed by S-adenosylmethionine synthetase: metK (KPC83_04690).
Step 2: S-Adenosyl-L-methionine <=> S-Adenosyl-L-homocysteine. Reaction R10404. No gene is listed for this step.
Step 3: S-Adenosyl-L-homocysteine <=> S-Ribosyl-L-homocysteine. S-Adenosyl-L-homocysteine + H2O <=> S-Ribosyl-L-homocysteine + Adenine (R00194, EC 3.2.2.9). Catalysed by adenosylhomocysteine nucleosidase: KPC83_01335.
Step 4: S-Ribosyl-L-homocysteine <=> L-Homocysteine. S-Ribosyl-L-homocysteine <=> (S)-4,5-Dihydroxypentane-2,3-dione + L-Homocysteine (R01291, EC 4.4.1.21). Catalysed by S-ribosylhomocysteine lyase: KPC83_05765.
Step 5: L-Homocysteine <=> L-Cystathionine. Reaction R10305. No gene is listed for this step.
Step 6: L-Cystathionine <=> L-Cysteine. Reaction R01001. No gene is listed for this step.

[C4-dicarboxylic acid cycle, NADP - malic enzyme type (module M00172, partly present)]
Step 1: Phosphoenolpyruvate <=> Oxaloacetate. Orthophosphate + Oxaloacetate <=> H2O + Phosphoenolpyruvate + CO2 (R00345, EC 4.1.1.31). Catalysed by phosphoenolpyruvate carboxylase: KPC83_01425.
Step 2: Oxaloacetate <=> (S)-Malate. Reaction R00343. No gene is listed for this step.
Step 3: (S)-Malate <=> Pyruvate + CO2. Reaction R00216. No gene is listed for this step.
Step 4: Pyruvate <=> Phosphoenolpyruvate. ATP + Pyruvate + Orthophosphate <=> AMP + Phosphoenolpyruvate + Diphosphate (R00206, EC 2.7.9.1). Catalysed by pyruvate, orthophosphate dikinase: ppdK (KPC83_04125).

[Glycogen degradation, glycogen => glucose-6P (module M00855, partly present)]
Step 1: Starch <=> D-Glucose 1-phosphate. Starch + Orthophosphate <=> Amylose + D-Glucose 1-phosphate (R02111, EC 2.4.1.1). Catalysed by glycogen phosphorylase: KPC83_04625; 4-alpha-glucanotransferase: malQ (KPC83_05920).
Step 2: D-Glucose 1-phosphate <=> D-Glucose 6-phosphate (R08639, EC 5.4.2.2). Catalysed by phosphoglucomutase: KPC83_00890.

[Further reactions]
3-Oxohexanoyl-CoA <=> Butanoyl-CoA + Acetyl-CoA. Acetyl-CoA + Butanoyl-CoA <=> CoA + 3-Oxohexanoyl-CoA (R01177, EC 2.3.1.9). Catalysed by acetyl-CoA C-acetyltransferase: KPC83_04785.
Acetoacetyl-CoA <=> Acetyl-CoA. 2 Acetyl-CoA <=> CoA + Acetoacetyl-CoA (R00238, EC 2.3.1.9). Catalysed by acetyl-CoA C-acetyltransferase: KPC83_04785.
Acetaldehyde <=> Acetyl-CoA. Acetaldehyde + CoA + NAD+ <=> Acetyl-CoA + NADH + H+ (R00228, EC 1.2.1.10). Catalysed by acetaldehyde dehydrogenase / alcohol dehydrogenase: adhE (KPC83_04610).
Acetyl-CoA <=> Pyruvate. 2 Reduced ferredoxin + Acetyl-CoA + CO2 + 2 H+ <=> 2 Oxidized ferredoxin + Pyruvate + CoA (R01196, EC 1.2.7.1). Catalysed by pyruvate-ferredoxin/flavodoxin oxidoreductase: nifJ (KPC83_01295).
Acetyl-CoA <=> Pyruvate. Pyruvate + CoA + Oxidized flavodoxin <=> Acetyl-CoA + CO2 + Reduced flavodoxin (R10866, EC 1.2.8.1). Catalysed by pyruvate-ferredoxin/flavodoxin oxidoreductase: nifJ.
2-Oxoglutarate <=> L-Glutamate. L-Glutamate + NADP+ + H2O <=> 2-Oxoglutarate + Ammonia + NADPH + H+ (R00248, EC 1.4.1.13, 1.4.1.4). Catalysed by glutamate dehydrogenase (NADP+): gdhA (KPC83_03485); glutamate synthase (NADPH) small chain: gltA (KPC83_00275).
5'-Methylthioadenosine <=> 5-Methylthio-D-ribose. 5'-Methylthioadenosine + H2O <=> Adenine + 5-Methylthio-D-ribose (R01401, EC 3.2.2.9). Catalysed by adenosylhomocysteine nucleosidase: KPC83_01335.
5'-Methylthioadenosine <=> S-Methyl-5-thio-D-ribose 1-phosphate. 5'-Methylthioadenosine + Orthophosphate <=> Adenine + S-Methyl-5-thio-D-ribose 1-phosphate (R01402, EC 2.4.2.28). Catalysed by purine-nucleoside/S-methyl-5'-thioadenosine phosphorylase / adenosine deaminase: KPC83_02625.
3-Methyl-2-oxobutanoic acid <=> L-Valine. L-Valine + 2-Oxoglutarate <=> 3-Methyl-2-oxobutanoic acid + L-Glutamate (R01214, EC 2.6.1.42). Catalysed by branched-chain amino acid aminotransferase: KPC83_00385.
(S)-3-Methyl-2-oxopentanoic acid <=> L-Isoleucine. L-Isoleucine + 2-Oxoglutarate <=> (S)-3-Methyl-2-oxopentanoic acid + L-Glutamate (R02199, EC 2.6.1.42). Catalysed by branched-chain amino acid aminotransferase: KPC83_00385.
D-Glycerate <=> 2-Phospho-D-glycerate. D-Glycerate + ATP <=> 2-Phospho-D-glycerate + ADP (R08572, EC 2.7.1.165). Catalysed by glycerate 2-kinase: tadA (KPC83_06920).
L-Glutamate <=> L-Glutamyl-tRNA(Glu). tRNA(Glu) + L-Glutamate + ATP <=> L-Glutamyl-tRNA(Glu) + Diphosphate + AMP (R05578, EC 6.1.1.17). Catalysed by glutamyl-tRNA synthetase: gluQRS (KPC83_02875), KPC83_04705.
2-Phosphoglycolate <=> Glycolate. 2-Phosphoglycolate + H2O <=> Glycolate + Orthophosphate (R01334, EC 3.1.3.18). Catalysed by phosphoglycolate phosphatase: KPC83_00415, KPC83_05030.
Uridine <=> alpha-D-Ribose 1-phosphate. Uridine + Orthophosphate <=> Uracil + alpha-D-Ribose 1-phosphate (R01876, EC 2.4.2.2). Catalysed by pyrimidine-nucleoside phosphorylase: KPC83_06055.
Guanosine <=> alpha-D-Ribose 1-phosphate. Guanosine + Orthophosphate <=> Guanine + alpha-D-Ribose 1-phosphate (R02147, EC 2.4.2.1). Catalysed by purine-nucleoside phosphorylase: deoD (KPC83_06025); purine-nucleoside/S-methyl-5'-thioadenosine phosphorylase / adenosine deaminase: KPC83_02625.
D-Ribulose 1-phosphate <=> Glycerone phosphate. D-Ribulose 1-phosphate <=> Glycerone phosphate + Glycolaldehyde (R12696, EC 4.1.2.17). Catalysed by L-fuculose-phosphate aldolase: KPC83_00260.
Riboflavin <=> FMN. ATP + Riboflavin <=> ADP + FMN (R00549, EC 2.7.1.26). Catalysed by riboflavin kinase / FMN adenylyltransferase: ribF (KPC83_03630).
FMN <=> FAD. ATP + FMN <=> Diphosphate + FAD (R00161, EC 2.7.7.2). Catalysed by riboflavin kinase / FMN adenylyltransferase: ribF.
Adenylyl-[sulfur-carrier protein] <=> Thiocarboxy-[sulfur-carrier protein]. [Enzyme]-S-sulfanylcysteine + Adenylyl-[sulfur-carrier protein] + Reduced acceptor <=> AMP + Thiocarboxy-[sulfur-carrier protein] + [Enzyme]-cysteine + Acceptor (R07461, EC 2.8.1.4). Catalysed by tRNA uracil 4-sulfurtransferase: thiI (KPC83_03695).
L-Aspartate 4-semialdehyde <=> (2S,4S)-4-Hydroxy-2,3,4,5-tetrahydrodipicolinate. L-Aspartate 4-semialdehyde + Pyruvate <=> (2S,4S)-4-Hydroxy-2,3,4,5-tetrahydrodipicolinate + H2O (R10147, EC 4.3.3.7). Catalysed by 4-hydroxy-tetrahydrodipicolinate synthase: dapA (KPC83_06485).
N-Succinyl-LL-2,6-diaminoheptanedioate <=> LL-2,6-Diaminoheptanedioate. N-Succinyl-LL-2,6-diaminoheptanedioate + H2O <=> Succinate + LL-2,6-Diaminoheptanedioate (R02734, EC 3.5.1.18). Catalysed by succinyl-diaminopimelate desuccinylase: KPC83_03905, KPC83_05025.
Nicotinate D-ribonucleotide <=> Deamino-NAD+. ATP + Nicotinate D-ribonucleotide <=> Diphosphate + Deamino-NAD+ (R03005, EC 2.7.7.18). Catalysed by nicotinate-nucleotide adenylyltransferase: nadD (KPC83_04180).
Deamino-NAD+ <=> NAD+. ATP + Deamino-NAD+ + L-Glutamine + H2O <=> AMP + Diphosphate + NAD+ + L-Glutamate (R00257, EC 6.3.5.1). Catalysed by NAD+ synthase (glutamine-hydrolysing): KPC83_03380, KPC83_05325.
(Z)-But-2-ene-1,2,3-tricarboxylate <=> (2S,3R)-3-Hydroxybutane-1,2,3-tricarboxylate. (2S,3R)-3-Hydroxybutane-1,2,3-tricarboxylate <=> (Z)-But-2-ene-1,2,3-tricarboxylate + H2O (R04425, EC 4.2.1.99). Catalysed by aconitate hydratase A / 2-methylisocitrate dehydratase: acnA.
L-Leucine <=> 4-Methyl-2-oxopentanoate. L-Leucine + 2-Oxoglutarate <=> 4-Methyl-2-oxopentanoate + L-Glutamate (R01090, EC 2.6.1.42). Catalysed by branched-chain amino acid aminotransferase: KPC83_00385.
D-Fructose 6-phosphate <=> D-Mannose 6-phosphate. D-Mannose 6-phosphate <=> D-Fructose 6-phosphate (R00772, EC 5.3.1.8). Catalysed by mannose-6-phosphate isomerase: KPC83_05995.
Oxaloacetate <=> L-Aspartate. L-Aspartate + 2-Oxoglutarate <=> Oxaloacetate + L-Glutamate (R00355, EC 2.6.1.1). Catalysed by aspartate aminotransferase: KPC83_00540.
Pyruvate <=> L-Alanine. L-Alanine + 2-Oxoglutarate <=> Pyruvate + L-Glutamate (R00258, EC 2.6.1.2). Catalysed by alanine-synthesizing transaminase: KPC83_05235.
L-Glutamate <=> N-Acetyl-L-glutamate. Acetyl-CoA + L-Glutamate <=> CoA + N-Acetyl-L-glutamate (R00259, EC 2.3.1.1). Catalysed by glutamate N-acetyltransferase / amino-acid N-acetyltransferase: KPC83_01470.
Anthraniloyl-CoA <=> 2-Methylquinolin-4-ol. Anthraniloyl-CoA + 2 Malonyl-CoA <=> 2-Methylquinolin-4-ol + 3 CO2 + 3 CoA (R12049, EC 2.3.1.-). Catalysed by acyl carrier protein: KPC83_04550, KPC83_04775, KPC83_04900.
Indoleglycerol phosphate <=> Indole. Indoleglycerol phosphate <=> Indole + D-Glyceraldehyde 3-phosphate (R02340, EC 4.2.1.20). Catalysed by tryptophan synthase alpha chain: KPC83_06815.
5,10-Methylenetetrahydrofolate <=> 5-Methyltetrahydrofolate. 5-Methyltetrahydrofolate + NAD+ <=> 5,10-Methylenetetrahydrofolate + NADH + H+ (R07168, EC 1.5.1.54). Catalysed by methylenetetrahydrofolate reductase (NADH): KPC83_01450.
2-Oxo-3-hydroxy-4-phosphobutanoate <=> O-Phospho-4-hydroxy-L-threonine. O-Phospho-4-hydroxy-L-threonine + 2-Oxoglutarate <=> 2-Oxo-3-hydroxy-4-phosphobutanoate + L-Glutamate (R05085, EC 2.6.1.52). Catalysed by phosphoserine aminotransferase: serC.
2-Dehydro-3-deoxy-D-gluconate <=> 2-Dehydro-3-deoxy-6-phospho-D-gluconate. ATP + 2-Dehydro-3-deoxy-D-gluconate <=> ADP + 2-Dehydro-3-deoxy-6-phospho-D-gluconate (R01541, EC 2.7.1.45). Catalysed by 2-dehydro-3-deoxygluconokinase: KPC83_01985.
Adenosine <=> Inosine. Adenosine + H2O <=> Inosine + Ammonia (R01560, EC 3.5.4.4). Catalysed by purine-nucleoside/S-methyl-5'-thioadenosine phosphorylase / adenosine deaminase: KPC83_02625.
Inosine <=> Hypoxanthine. Inosine + Orthophosphate <=> Hypoxanthine + alpha-D-Ribose 1-phosphate (R01863, EC 2.4.2.1). Catalysed by purine-nucleoside phosphorylase: deoD; purine-nucleoside/S-methyl-5'-thioadenosine phosphorylase / adenosine deaminase: KPC83_02625.
Thiamin monophosphate <=> Thiamine. Thiamin monophosphate + H2O <=> Thiamine + Orthophosphate (R02135, EC 3.1.3.100). Catalysed by ribosome biogenesis GTPase / thiamine phosphate phosphatase: rsgA (KPC83_06450).
Thiamine <=> Thiamin diphosphate. ATP + Thiamine <=> AMP + Thiamin diphosphate (R00619, EC 2.7.6.2). Catalysed by thiamine pyrophosphokinase: KPC83_04615.
(Gal)1 (GlcNAc)2 (S)1 <=> (Gal)1 (GlcNAc)1 (S)1. G13074 + H2O <=> G01391 + N-Acetyl-D-glucosamine (R07809, EC 3.2.1.52). Catalysed by hexosaminidase: KPC83_07050.
(Gal)1 (GlcNAc)2 (S)2 <=> (Gal)1 (GlcNAc)1 (S)1. G13073 + H2O <=> G01391 + N-Acetyl-D-glucosamine 6-sulfate (R07810, EC 3.2.1.52). Catalysed by hexosaminidase: KPC83_07050.
Luteolin <=> Eriodictyol (R13069). Catalysed by flavone/flavonol reductase: KPC83_00460.
Apigenin <=> Naringenin (R13066). Catalysed by flavone/flavonol reductase: KPC83_00460.
Ammonia <=> L-Glutamine. ATP + L-Glutamate + Ammonia <=> ADP + Orthophosphate + L-Glutamine (R00253, EC 6.3.1.2). Catalysed by glutamine synthetase: KPC83_01310, KPC83_01455.
Indoleglycerol phosphate <=> L-Tryptophan. L-Serine + Indoleglycerol phosphate <=> L-Tryptophan + D-Glyceraldehyde 3-phosphate + H2O (R02722, EC 4.2.1.20). Catalysed by tryptophan synthase alpha chain: KPC83_06815.
N-Acetylornithine <=> L-Ornithine. N-Acetylornithine + L-Glutamate <=> L-Ornithine + N-Acetyl-L-glutamate (R02282, EC 2.3.1.35). Catalysed by glutamate N-acetyltransferase / amino-acid N-acetyltransferase: KPC83_01470.
L-Arginine <=> L-Ornithine + Urea. L-Arginine + H2O <=> L-Ornithine + Urea (R00551, EC 3.5.3.1). Catalysed by arginase: KPC83_05725.
3-Oxopropanoate <=> Acetyl-CoA. 3-Oxopropanoate + CoA + NAD+ <=> Acetyl-CoA + CO2 + NADH + H+ (R00705, EC 1.2.1.18, 1.2.1.27). Catalysed by malonate-semialdehyde dehydrogenase (acetylating) / methylmalonate-semialdehyde dehydrogenase: KPC83_06530.
3-Oxopropanoate <=> Acetyl-CoA. 3-Oxopropanoate + CoA + NADP+ <=> Acetyl-CoA + CO2 + NADPH + H+ (R00706, EC 1.2.1.18). Catalysed by malonate-semialdehyde dehydrogenase (acetylating) / methylmalonate-semialdehyde dehydrogenase: KPC83_06530.
Ascorbate <=> L-Ascorbate 6-phosphate. Protein N(pi)-phospho-L-histidine + Ascorbate <=> Protein histidine + L-Ascorbate 6-phosphate (R07671, EC 2.7.1.194). Catalysed by ascorbate PTS system EIIA or EIIAB component: KPC83_00345, KPC83_02305; ascorbate PTS system EIIB component: KPC83_00350, KPC83_02310, KPC83_06825; ascorbate PTS system EIIC component: KPC83_00355, KPC83_02315, KPC83_06820.
L-Serine <=> Pyruvate. L-Serine <=> Pyruvate + Ammonia (R00220, EC 4.3.1.17). Catalysed by L-serine dehydratase: sdaAA (KPC83_04710).
dTDP-glucose <=> dTDP-4-oxo-6-deoxy-D-glucose. dTDP-glucose <=> dTDP-4-oxo-6-deoxy-D-glucose + H2O (R06513, EC 4.2.1.46). Catalysed by dTDP-glucose 4,6-dehydratase: rfbB (KPC83_06950).
Decaprenol phosphate + UDP-N-acetyl-D-glucosamine <=> GlcNAc-pyrophosphoryldecaprenol. UDP-N-acetyl-D-glucosamine + Decaprenol phosphate <=> UMP + GlcNAc-pyrophosphoryldecaprenol (R12075, EC 2.7.8.35). Catalysed by UDP-GlcNAc:undecaprenyl-phosphate/decaprenyl-phosphate GlcNAc-1-phosphate transferase: KPC83_02250.
S-Adenosyl-L-methionine <=> S-Adenosyl-L-homocysteine. S-Adenosyl-L-methionine + DNA cytosine <=> S-Adenosyl-L-homocysteine + 5-Methylcytosine in DNA (R04858, EC 2.1.1.37). Catalysed by DNA (cytosine-5)-methyltransferase 1: KPC83_01465.
UMP <=> UDP. ATP + UMP <=> ADP + UDP (R00158, EC 2.7.4.22). Catalysed by uridylate kinase: pyrH (KPC83_04075).
1-Acyl-sn-glycerol 3-phosphate <=> Phosphatidate. Phosphatidate + CoA <=> 1-Acyl-sn-glycerol 3-phosphate + Acyl-CoA (R02241, EC 2.3.1.51). Catalysed by 1-acyl-sn-glycerol-3-phosphate acyltransferase: KPC83_03985.
(S)-1-Pyrroline-5-carboxylate <=> L-Proline. L-Proline + NAD+ <=> (S)-1-Pyrroline-5-carboxylate + NADH + H+ (R01248, EC 1.5.1.2). Catalysed by pyrroline-5-carboxylate reductase: proC.
Prephenate <=> Phenylpyruvate. Prephenate <=> Phenylpyruvate + H2O + CO2 (R01373, EC 4.2.1.51). Catalysed by chorismate mutase / prephenate dehydratase: KPC83_04295.
Phenylpyruvate <=> L-Phenylalanine. L-Phenylalanine + 2-Oxoglutarate <=> Phenylpyruvate + L-Glutamate (R00694, EC 2.6.1.1). Catalysed by aspartate aminotransferase: KPC83_00540.
Phosphatidate <=> CDP-diacylglycerol. CTP + Phosphatidate <=> Diphosphate + CDP-diacylglycerol (R01799, EC 2.7.7.41). Catalysed by phosphatidate cytidylyltransferase: KPC83_04060.
L-Arogenate <=> L-Phenylalanine. L-Arogenate <=> L-Phenylalanine + H2O + CO2 (R00691, EC 4.2.1.51). Catalysed by chorismate mutase / prephenate dehydratase: KPC83_04295.
UDP-alpha-D-galactose <=> UDP-alpha-D-galactofuranose (R00505, EC 5.4.99.9). Catalysed by UDP-galactopyranose mutase: glf (KPC83_03060).
D-Ribose 5-phosphate <=> 5-Phospho-alpha-D-ribose 1-diphosphate. ATP + D-Ribose 5-phosphate <=> AMP + 5-Phospho-alpha-D-ribose 1-diphosphate (R01049, EC 2.7.6.1). Catalysed by ribose-phosphate pyrophosphokinase: KPC83_06800.
CoA <=> Acyl-carrier protein. CoA + Apo-[acyl-carrier protein] <=> Adenosine 3',5'-bisphosphate + Acyl-carrier protein (R01625, EC 2.7.8.7). Catalysed by holo-[acyl-carrier protein] synthase: acpS (KPC83_00630), KPC83_04870.
Propanoyl-CoA <=> Propanoyl phosphate. Propanoyl-CoA + Orthophosphate <=> Propanoyl phosphate + CoA (R00921, EC 2.3.1.8). Catalysed by phosphate acetyltransferase: pta, KPC83_04770, KPC83_04895.
L-Glutamate <=> D-Glutamate (R00260, EC 5.1.1.3). Catalysed by glutamate racemase: murI (KPC83_01815).
2-Oxoglutarate <=> L-Glutamate. 2 L-Glutamate + NADP+ <=> L-Glutamine + 2-Oxoglutarate + NADPH + H+ (R00114, EC 1.4.1.13). Catalysed by glutamate synthase (NADPH) small chain: gltA.
(4R)-4-Hydroxy-2-oxoglutarate <=> L-erythro-4-Hydroxyglutamate. L-erythro-4-Hydroxyglutamate + 2-Oxoglutarate <=> (4R)-4-Hydroxy-2-oxoglutarate + L-Glutamate (R05052, EC 2.6.1.1). Catalysed by aspartate aminotransferase: KPC83_00540.
Pyridoxine <=> Pyridoxine phosphate. ATP + Pyridoxine <=> ADP + Pyridoxine phosphate (R01909, EC 2.7.1.35). Catalysed by pyridoxine kinase: KPC83_00130.
Ammonia <=> Carbamoyl phosphate. ATP + Ammonia + HCO3- <=> ADP + Carbamoyl phosphate + H2O (R00150, EC 2.7.2.2). Catalysed by carbamate kinase: arcC (KPC83_06560).
Pyruvate <=> Acetyl-CoA. Acetyl-CoA + Formate <=> CoA + Pyruvate (R00212, EC 2.3.1.54). Catalysed by formate C-acetyltransferase: pflB (KPC83_05800).
Pyruvate <=> (S)-Lactate. (S)-Lactate + NAD+ <=> Pyruvate + NADH + H+ (R00703, EC 1.1.1.27). Catalysed by L-lactate dehydrogenase: KPC83_03385.
Pyruvate <=> L-Cysteine. L-Cysteine + H2O <=> Hydrogen sulfide + Pyruvate + Ammonia (R00782, EC 4.4.1.13). Catalysed by cysteine-S-conjugate beta-lyase: KPC83_02125.
L-Cystine <=> Thiocysteine. L-Cystine + H2O <=> Pyruvate + Ammonia + Thiocysteine (R02408, EC 4.4.1.13). Catalysed by cysteine-S-conjugate beta-lyase: KPC83_02125.
L-Cysteate <=> 3-Sulfopyruvate. L-Cysteate + 2-Oxoglutarate <=> 3-Sulfopyruvate + L-Glutamate (R02433, EC 2.6.1.1). Catalysed by aspartate aminotransferase: KPC83_00540.
D-Alanine <=> D-Alanyl-D-alanine. ATP + 2 D-Alanine <=> ADP + Orthophosphate + D-Alanyl-D-alanine (R01150, EC 6.3.2.4). Catalysed by D-alanine-D-alanine ligase: KPC83_07115.
D-Alanine <=> O-D-Alanyl-poly(ribitol phosphate). ATP + D-Alanine + Poly(ribitol phosphate) <=> AMP + Diphosphate + O-D-Alanyl-poly(ribitol phosphate) (R02718, EC 6.1.1.13). Catalysed by D-alanine--poly(phosphoribitol) ligase subunit 1: dltA (KPC83_01770); D-alanine--poly(phosphoribitol) ligase subunit 2: dltC (KPC83_01780).
3-Sulfinylpyruvate <=> 3-Sulfino-L-alanine. 3-Sulfino-L-alanine + 2-Oxoglutarate <=> 3-Sulfinylpyruvate + L-Glutamate (R02619, EC 2.6.1.1). Catalysed by aspartate aminotransferase: KPC83_00540.
L-Cysteine + [Enzyme]-cysteine <=> [Enzyme]-S-sulfanylcysteine. [Enzyme]-cysteine + L-Cysteine <=> [Enzyme]-S-sulfanylcysteine + L-Alanine (R07460, EC 2.8.1.7). Catalysed by cysteine desulfurase: KPC83_00900, KPC83_03950.
Mercaptopyruvate <=> L-Cysteine. L-Cysteine + 2-Oxoglutarate <=> Mercaptopyruvate + Glutamate (R00896, EC 2.6.1.1). Catalysed by aspartate aminotransferase: KPC83_00540.
Methylglyoxal <=> Hydroxyacetone. Methylglyoxal + NADH + H+ <=> Hydroxyacetone + NAD+ (R10718, EC 1.1.1.-). Catalysed by methylglyoxal reductase: KPC83_02865.
Phosphoenolpyruvate <=> Pyruvate. Nucleoside triphosphate + Pyruvate <=> NDP + Phosphoenolpyruvate (R02320, EC 2.7.1.40). Catalysed by pyruvate kinase: pyk.
(S)-Methylmalonate semialdehyde <=> Propanoyl-CoA. (S)-Methylmalonate semialdehyde + CoA + NAD+ <=> Propanoyl-CoA + CO2 + NADH + H+ (R00935, EC 1.2.1.27). Catalysed by malonate-semialdehyde dehydrogenase (acetylating) / methylmalonate-semialdehyde dehydrogenase: KPC83_06530.
Taxifolin <=> Quercetin. Quercetin <=> Taxifolin (R13067). Catalysed by flavone/flavonol reductase: KPC83_00460.
2-Deoxy-5-keto-D-gluconic acid 6-phosphate <=> 2-Deoxy-5-keto-D-gluconic acid. 2-Deoxy-5-keto-D-gluconic acid + ATP <=> 2-Deoxy-5-keto-D-gluconic acid 6-phosphate + ADP (R05661, EC 2.7.1.92). Catalysed by 5-dehydro-2-deoxygluconokinase: iolC (KPC83_06140).
GTP <=> Guanosine 3'-diphosphate 5'-triphosphate. ATP + GTP <=> AMP + Guanosine 3'-diphosphate 5'-triphosphate (R00429, EC 2.7.6.5). Catalysed by GTP diphosphokinase / guanosine-3',5'-bis(diphosphate) 3'-diphosphatase: KPC83_03095.
Guanosine 3'-diphosphate 5'-triphosphate <=> Guanosine 3',5'-bis(diphosphate). Guanosine 3'-diphosphate 5'-triphosphate + H2O <=> Guanosine 3',5'-bis(diphosphate) + Orthophosphate (R03409, EC 3.6.1.11, 3.6.1.40). Catalysed by exopolyphosphatase / guanosine-5'-triphosphate,3'-diphosphate pyrophosphatase: KPC83_00965.
Guanosine 3',5'-bis(diphosphate) <=> GDP. Guanosine 3',5'-bis(diphosphate) + H2O <=> GDP + Diphosphate (R00336, EC 3.1.7.2). Catalysed by GTP diphosphokinase / guanosine-3',5'-bis(diphosphate) 3'-diphosphatase: KPC83_03095.
GDP <=> GTP. GTP + Pyruvate <=> GDP + Phosphoenolpyruvate (R00430, EC 2.7.1.40). Catalysed by pyruvate kinase: pyk.
Guanine <=> GMP. GMP + Diphosphate <=> Guanine + 5-Phospho-alpha-D-ribose 1-diphosphate (R01229, EC 2.4.2.8). Catalysed by hypoxanthine phosphoribosyltransferase: hpt (KPC83_00530).
Xanthine <=> Xanthosine 5'-phosphate. Xanthosine 5'-phosphate + Diphosphate <=> Xanthine + 5-Phospho-alpha-D-ribose 1-diphosphate (R02142, EC 2.4.2.8). Catalysed by hypoxanthine phosphoribosyltransferase: hpt.
Xanthosine <=> Xanthine. Xanthosine + Orthophosphate <=> Xanthine + alpha-D-Ribose 1-phosphate (R02297, EC 2.4.2.1). Catalysed by purine-nucleoside phosphorylase: deoD.
dGTP <=> dGMP. dGTP + H2O <=> dGMP + Diphosphate (R01855, EC 3.6.1.-). Catalysed by XTP/dITP diphosphohydrolase: KPC83_01825.
dGTP <=> Deoxyguanosine. dGTP + H2O <=> Deoxyguanosine + Triphosphate (R01856, EC 3.1.5.1). Catalysed by dGTPase: KPC83_04405.
Deoxyguanosine <=> Guanine. Deoxyguanosine + Orthophosphate <=> Guanine + 2-Deoxy-D-ribose 1-phosphate (R01969, EC 2.4.2.1). Catalysed by purine-nucleoside phosphorylase: deoD.
GTP <=> dGTP. GTP + Formate <=> dGTP + CO2 + H2O (R11633, EC 1.1.98.6). Catalysed by ribonucleoside-triphosphate reductase (formate): nrdD (KPC83_02750).
Dihydrofolate <=> Folate. Dihydrofolate + NAD+ <=> Folate + NADH + H+ (R02235, EC 1.5.1.3). Catalysed by dihydrofolate reductase: KPC83_04520.
Folate <=> Tetrahydrofolate. Tetrahydrofolate + 2 NAD+ <=> Folate + 2 NADH + 2 H+ (R00937, EC 1.5.1.3). Catalysed by dihydrofolate reductase: KPC83_04520.
Folinic acid <=> 5,10-Methenyltetrahydrofolate. ATP + Folinic acid + H+ <=> ADP + Orthophosphate + 5,10-Methenyltetrahydrofolate (R02301, EC 6.3.3.2). Catalysed by 5-formyltetrahydrofolate cyclo-ligase: KPC83_03540.
Tetrahydrofolate <=> 10-Formyltetrahydrofolate. L-Methionyl-tRNA + 10-Formyltetrahydrofolate <=> Tetrahydrofolate + N-Formylmethionyl-tRNA (R03940, EC 2.1.2.9). Catalysed by methionyl-tRNA formyltransferase: fmt (KPC83_04665).
Tetrahydrofolate <=> 5,10-Methenyltetrahydrofolate. 5'-Phosphoribosylglycinamide + 5,10-Methenyltetrahydrofolate + H2O <=> 5'-Phosphoribosyl-N-formylglycinamide + Tetrahydrofolate (R04326, EC 2.1.2.2). Catalysed by phosphoribosylglycinamide formyltransferase 1: KPC83_00190.
Folate <=> Tetrahydrofolate. Tetrahydrofolate + 2 NADP+ <=> Folate + 2 NADPH + 2 H+ (R00940, EC 1.5.1.3). Catalysed by dihydrofolate reductase: KPC83_04520.
Dihydrofolate <=> Folate. Dihydrofolate + NADP+ <=> Folate + NADPH + H+ (R02236, EC 1.5.1.3). Catalysed by dihydrofolate reductase: KPC83_04520.
L-Methionine <=> Methanethiol. O-Acetyl-L-homoserine + Methanethiol <=> L-Methionine + Acetate (R00651, EC 2.5.1.49). Catalysed by O-acetylhomoserine (thiol)-lyase: KPC83_03250.
Adenosine <=> Adenine. Adenosine + Orthophosphate <=> Adenine + alpha-D-Ribose 1-phosphate (R01561, EC 2.4.2.1). Catalysed by purine-nucleoside phosphorylase: deoD; purine-nucleoside/S-methyl-5'-thioadenosine phosphorylase / adenosine deaminase: KPC83_02625.
AMP <=> Adenine. AMP + Diphosphate <=> Adenine + 5-Phospho-alpha-D-ribose 1-diphosphate (R00190, EC 2.4.2.7). Catalysed by adenine phosphoribosyltransferase: KPC83_03910.
dATP <=> dADP. dATP + Pyruvate <=> dADP + Phosphoenolpyruvate (R01138, EC 2.7.1.40). Catalysed by pyruvate kinase: pyk.
dADP <=> dAMP. ATP + dAMP <=> ADP + dADP (R01547, EC 2.7.4.3). Catalysed by adenylate kinase: KPC83_01630.
Deoxyadenosine <=> Adenine. Deoxyadenosine + Orthophosphate <=> Adenine + 2-Deoxy-D-ribose 1-phosphate (R02557, EC 2.4.2.1). Catalysed by purine-nucleoside phosphorylase: deoD.
ATP <=> dATP. ATP + Formate <=> dATP + CO2 + H2O (R11634, EC 1.1.98.6). Catalysed by ribonucleoside-triphosphate reductase (formate): nrdD.
